The Consensus Genome-Scale Metabolic Model of Yeast (hongzhonglu/digital_cell_course): Pentose phosphate pathway
Organism: Saccharomyces cerevisiae S288C
13 reactions and 19 genes.

1. phosphoglucomutase, EC 5.4.2.2
   D-glucose 6-phosphate <-> D-glucose 1-phosphate  (cytoplasm)
   Genes: PGM2 [YMR105C] or PGM1 [YKL127W]
   Evidence: PMID 18042468, 8119301

2. phosphopentomutase, EC 5.4.2.2, 5.4.2.7
   alpha-D-ribose 1-phosphate(2-) <-> ribose-5-phosphate  (cytoplasm)
   Genes: PGM1 [YKL127W] or PGM2 [YMR105C] or PRM15 [YMR278W]

3. phosphoribosylpyrophosphate synthetase, EC 2.7.6.1
   ATP + ribose-5-phosphate -> AMP + H+ + PRPP  (cytoplasm)
   Genes: (PRS1 [YKL181W] and PRS2 [YER099C]) or (PRS1 [YKL181W] and PRS3 [YHL011C]) or (PRS1 [YKL181W] and PRS4 [YBL068W]) or (PRS2 [YER099C] and PRS5 [YOL061W]) or (PRS4 [YBL068W] and PRS5 [YOL061W])
   Evidence: PMID 10212224

4. ribose-5-phosphate isomerase, EC 5.3.1.6
   D-ribulose 5-phosphate <-> ribose-5-phosphate  (cytoplasm)
   Genes: RKI1 [YOR095C]
   Evidence: PMID 9763699

5. transketolase 1, EC 2.2.1.1
   D-xylulose 5-phosphate + ribose-5-phosphate <-> glyceraldehyde 3-phosphate + sedoheptulose 7-phosphate  (cytoplasm)
   Genes: TKL2 [YBR117C] or TKL1 [YPR074C]
   Evidence: PMID 8268320

6. transaldolase, EC 2.2.1.2
   glyceraldehyde 3-phosphate + sedoheptulose 7-phosphate <-> D-erythrose 4-phosphate + D-fructose 6-phosphate  (cytoplasm)
   Genes: NQM1 [YGR043C] or TAL1 [YLR354C]
   Evidence: PMID 8300619

7. transketolase 2, EC 2.2.1.1
   D-erythrose 4-phosphate + D-xylulose 5-phosphate <-> D-fructose 6-phosphate + glyceraldehyde 3-phosphate  (cytoplasm)
   Genes: TKL2 [YBR117C] or TKL1 [YPR074C]

8. D-Gluconate:NADP+ 5-oxidoreductase, EC 1.1.1.-, 1.1.1.69
   H+ + NADPH + 5-dehydro-D-gluconate -> NADP(+) + D-gluconate  (cytoplasm)
   Note: added after the Biolog update (PR #149); rhea:23936;5-dehydro-D-gluconate_C Source

9. glucose 6-phosphate dehydrogenase, EC 1.1.1.49
   D-glucose 6-phosphate + NADP(+) -> 6-O-phosphono-D-glucono-1,5-lactone + H+ + NADPH  (cytoplasm)
   Genes: ZWF1 [YNL241C]
   Evidence: PMID 2269430

10. 6-phosphogluconolactonase, EC 3.1.1.31
   6-O-phosphono-D-glucono-1,5-lactone + H2O -> 6-phospho-D-gluconate + H+  (cytoplasm)
   Genes: SOL4 [YGR248W] or SOL3 [YHR163W]
   Evidence: PMID 14454532

11. phosphogluconate dehydrogenase, EC 1.1.1.44
   6-phospho-D-gluconate + NADP(+) -> CO2 + D-ribulose 5-phosphate + NADPH  (cytoplasm)
   Genes: GND2 [YGR256W] or GND1 [YHR183W]
   Evidence: PMID 24626

12. ribulose 5-phosphate 3-epimerase, EC 5.1.3.1
   D-ribulose 5-phosphate <-> D-xylulose 5-phosphate  (cytoplasm)
   Genes: RPE1 [YJL121C]
   Evidence: PMID 9032985

13. 6-phosphogluconate phosphatase, EC 3.1.3.-, 3.1.3.2, 3.1.3.29
   6-phospho-D-gluconate + H2O -> phosphate + D-gluconate  (cytoplasm)
   Note: metabolites observed in metabolomics data (PR #156) | model.S(610,3928) curated (PR #222)